EMBL GEMs Pseudomonas fluorescens F113: Glyoxylate Metabolism
Organism: Pseudomonas fluorescens F113
4 reactions and 3 genes.
The model file names no subsystems; reactions are grouped by the subsystem or pathway that their identifiers have in BiGG, VMH, KEGG or MetaCyc, so a group may be only a fragment of its pathway.

1. Glyoxalate carboligase, EC 4.1.1.47
   2 Glyoxylate + H+ → 2-Hydroxy-3-oxopropanoate + CO2  (cytosol)
   Genes: WP_041476082.1

2. Glycerate kinase, EC 2.7.1.31
   ATP + (R)-Glycerate → 3-Phospho-D-glycerate + ADP + H+  (cytosol)
   Genes: WP_014337826.1

3. Glycolate dehydrogenase (NAD), EC 1.1.1.79
   Glyoxylate + H+ + NADH → Glycolate + NAD+  (cytosol)
   Genes: WP_014337758.1

4. Glycolate dehydrogenase (NADP), EC 1.1.1.79
   Glyoxylate + H+ + NADPH → Glycolate + NADP+  (cytosol)
   Genes: WP_014337758.1

Genes: WP_041476082.1, WP_014337826.1, WP_014337758.1